Transport, extracellular in Prevotella pallens ATCC 700821
Subsystem of Prevotella_pallens_ATCC_700821 (opencobra/cobratoolbox), a genome-scale metabolic model of Prevotella pallens ATCC 700821. It holds 100 reactions and 23 genes.

1. 2-Demethylmenaquinone 8 uptake via ABC transporter
   H2O [cytosol] + 2-Demethylmenaquinone 8 [extracellular space] + ATP [cytosol] => H+ [cytosol] + 2-Demethylmenaquinone 8 [cytosol] + ADP [cytosol] + phosphate [cytosol]

2. 4-aminobenzoic acid transport via proton symport
   H+ [extracellular space] + 4-Aminobenzoate [extracellular space] => H+ [cytosol] + 4-Aminobenzoate [cytosol]

3. acetaldehyde reversible transport
   acetaldehyde [extracellular space] <=> acetaldehyde [cytosol]

4. acetate transporter
   acetate [extracellular space] <=> acetate [cytosol]

5. adenine transport in via proton symport, reversible
   H+ [extracellular space] + Adenine [extracellular space] <=> H+ [cytosol] + Adenine [cytosol]

6. adenosine transport CNT3
   H+ [extracellular space] + Adenosine [extracellular space] <=> H+ [cytosol] + Adenosine [cytosol]
   Genes: g.28900.CDS.1569

7. Adenosylcobalamin transport via ABC system
   H2O [cytosol] + ATP [cytosol] + Adenosylcobalamin [extracellular space] => H+ [cytosol] + ADP [cytosol] + phosphate [cytosol] + Adenosylcobalamin [cytosol]
   Genes: g.28900.CDS.1472 and unknown gene and g.28900.CDS.1867

8. L-alanine reversible transport via proton symport
   H+ [extracellular space] + L-alanine [extracellular space] <=> H+ [cytosol] + L-alanine [cytosol]

9. AMP transport in/out via proton symport
   H+ [extracellular space] + AMP [extracellular space] <=> H+ [cytosol] + AMP [cytosol]

10. L arginine transport in via proton symport
   H+ [extracellular space] + L-argininium(1+) [extracellular space] => H+ [cytosol] + L-argininium(1+) [cytosol]

11. L-asparagine reversible transport via proton symport
   H+ [extracellular space] + L-asparagine [extracellular space] <=> H+ [cytosol] + L-asparagine [cytosol]
   Genes: g.28900.CDS.2033

12. L-aspartate reversible transport via proton symport
   H+ [extracellular space] + L-aspartate(1-) [extracellular space] <=> H+ [cytosol] + L-aspartate(1-) [cytosol]
   Genes: unknown gene and g.28900.CDS.2033

13. Calcium transport via proton antiport, irreversible
   H+ [cytosol] + calcium(2+) [extracellular space] => H+ [extracellular space] + calcium(2+) [cytosol]
   Genes: unknown gene

14. Cob(1)alamin transport via ABC system, EC 3.6.3.33
   H2O [cytosol] + ATP [cytosol] + Cob(I)alamin [extracellular space] => H+ [cytosol] + ADP [cytosol] + phosphate [cytosol] + Cob(I)alamin [cytosol]
   Genes: g.28900.CDS.1867 and unknown genes and g.28900.CDS.1472

15. Cob(II)alamin transport via ABC system
   H2O [cytosol] + ATP [cytosol] + Cob(II)alamin [extracellular space] => H+ [cytosol] + ADP [cytosol] + phosphate [cytosol] + Cob(II)alamin [cytosol]
   Genes: g.28900.CDS.1472 and unknown gene and g.28900.CDS.1867

16. cadmium transport out via ABC system, EC 3.6.3.3, 3.6.3.46
   H2O [cytosol] + ATP [cytosol] + Cadmium [cytosol] => H+ [cytosol] + ADP [cytosol] + phosphate [cytosol] + Cadmium [extracellular space]
   Genes: g.28900.CDS.344 or g.28900.CDS.2244 or g.28900.CDS.732

17. cadmium transport out via antiport, reversible
   H+ [extracellular space] + Cadmium [cytosol] + potassium [extracellular space] <=> H+ [cytosol] + Cadmium [extracellular space] + potassium [cytosol]
   Genes: g.28900.CDS.510

18. potassium proton antiporter
   H+ [extracellular space] + potassium [cytosol] <=> H+ [cytosol] + potassium [extracellular space]
   Genes: g.28900.CDS.867 or g.28900.CDS.160

19. Zinc transport out via antiport
   H+ [extracellular space] + potassium [extracellular space] + Zinc [cytosol] <=> H+ [cytosol] + potassium [cytosol] + Zinc [extracellular space]
   Genes: g.28900.CDS.510

20. Cys-Gly transport in via proton symport
   2 H+ [extracellular space] + L-cysteinylglycine [extracellular space] => 2 H+ [cytosol] + L-cysteinylglycine [cytosol]

21. CO2 transporter via diffusion
   CO2 [extracellular space] <=> CO2 [cytosol]
   Genes: unknown gene

22. chromate transport out via proton antiport
   H+ [extracellular space] + chromate [cytosol] <=> H+ [cytosol] + chromate [extracellular space]
   Genes: g.28900.CDS.371 or g.28900.CDS.612

23. cytosine transport inout via proton symporter
   H+ [extracellular space] + cytosine [extracellular space] <=> H+ [cytosol] + cytosine [cytosol]

24. cytidine transport in via proton symport, reversible
   H+ [extracellular space] + Cytidine [extracellular space] <=> H+ [cytosol] + Cytidine [cytosol]
   Genes: g.28900.CDS.1569

25. Cobalt transport via ABC system
   H2O [cytosol] + ATP [cytosol] + Co2+ [extracellular space] => H+ [cytosol] + ADP [cytosol] + phosphate [cytosol] + Co2+ [cytosol]

26. deoxyadenosine transport in via proton symport reversible
   H+ [extracellular space] + 2-deoxyadenosine [extracellular space] <=> H+ [cytosol] + 2-deoxyadenosine [cytosol]
   Genes: g.28900.CDS.1569 and unknown gene

27. M-diaminopimelic acid ABC transport
   H2O [cytosol] + ATP [cytosol] + meso-2,6-Diaminoheptanedioate [extracellular space] => H+ [cytosol] + ADP [cytosol] + phosphate [cytosol] + meso-2,6-Diaminoheptanedioate [cytosol]
   Genes: unknown gene

28. deoxycytidine transport in via proton symport reversible
   H+ [extracellular space] + Deoxycytidine [extracellular space] <=> H+ [cytosol] + Deoxycytidine [cytosol]
   Genes: g.28900.CDS.1569

29. deoxyguanosine transport in via proton symport
   H+ [extracellular space] + Deoxyguanosine [extracellular space] => H+ [cytosol] + Deoxyguanosine [cytosol]
   Genes: g.28900.CDS.1569

30. deoxyinosine transport in via proton symport
   H+ [extracellular space] + Deoxyinosine [extracellular space] => H+ [cytosol] + Deoxyinosine [cytosol]
   Genes: g.28900.CDS.1569

31. deoxyuridine transport in via proton symport
   H+ [extracellular space] + Deoxyuridine [extracellular space] => H+ [cytosol] + Deoxyuridine [cytosol]
   Genes: g.28900.CDS.1569

32. iron (II) transport via ABC system
   H2O [cytosol] + ATP [cytosol] + Fe2+ [extracellular space] => H+ [cytosol] + ADP [cytosol] + phosphate [cytosol] + Fe2+ [cytosol]
   Genes: g.28900.CDS.2056

33. Fe2 NAD oxidoreductase
   H+ + NAD+ + 2 Fe2+ <=> NADH + 2 Fe3+  (cytosol)
   Genes: g.28900.CDS.1354

34. iron (III) transport via ABC system, EC 3.6.3.30
   H2O [cytosol] + ATP [cytosol] + Fe3+ [extracellular space] => H+ [cytosol] + ADP [cytosol] + phosphate [cytosol] + Fe3+ [cytosol]
   Genes: unknown gene

35. formate transport via diffusion
   Formate [extracellular space] <=> Formate [cytosol]

36. fumarate reversible transport via symport
   H+ [extracellular space] + Fumarate [extracellular space] <=> H+ [cytosol] + Fumarate [cytosol]
   Genes: g.28900.CDS.2033

37. Glycoaldehydye reversible transport
   glycolaldehyde [extracellular space] <=> glycolaldehyde [cytosol]

38. D-glucose transport via ABC system, EC 3.6.3.17
   H2O [cytosol] + ATP [cytosol] + D-glucose [extracellular space] => H+ [cytosol] + ADP [cytosol] + phosphate [cytosol] + D-glucose [cytosol]

39. L-glutamine reversible transport via proton symport
   H+ [extracellular space] + L-glutamine [extracellular space] <=> H+ [cytosol] + L-glutamine [cytosol]

40. glycerol transport via channel
   Glycerol [cytosol] <=> Glycerol [extracellular space]

41. glycine reversible transport via proton symport
   H+ [extracellular space] + Glycine [extracellular space] <=> H+ [cytosol] + Glycine [cytosol]

42. guanosine transport in via proton symport reversible
   H+ [extracellular space] + Guanosine [extracellular space] <=> H+ [cytosol] + Guanosine [cytosol]
   Genes: g.28900.CDS.1569

43. oxidized glutathione irreversible uniport
   Oxidized glutathione [extracellular space] => Oxidized glutathione [cytosol]
   Genes: unknown gene

44. Guanine transport
   Guanine [extracellular space] <=> Guanine [cytosol]

45. guanine transport in via proton symport
   H+ [extracellular space] + Guanine [extracellular space] => H+ [cytosol] + Guanine [cytosol]

46. H2O transport via diffusion
   H2O [extracellular space] <=> H2O [cytosol]
   Genes: unknown gene

47. Heme transport via ABC system, EC 3.6.3.41
   H2O [cytosol] + ATP [cytosol] + Protoheme [extracellular space] => H+ [cytosol] + ADP [cytosol] + phosphate [cytosol] + Protoheme [cytosol]
   Genes: unknown gene

48. Mercury (Hg+2) ABC transporter
   H2O [cytosol] + ATP [cytosol] + Hg2+ [cytosol] => H+ [cytosol] + ADP [cytosol] + phosphate [cytosol] + Hg2+ [extracellular space]
   Genes: g.28900.CDS.344 or g.28900.CDS.2244 or g.28900.CDS.732

49. L-histidine reversible transport via proton symport
   H+ [extracellular space] + L-histidine [extracellular space] <=> H+ [cytosol] + L-histidine [cytosol]
   Genes: unknown gene

50. Hypoxanthine transport irreversible
   Hypoxanthine [extracellular space] => Hypoxanthine [cytosol]
   Genes: g.28900.CDS.1761

51. L-isoleucine transport via ABC system
   H2O [cytosol] + ATP [cytosol] + L-isoleucine [extracellular space] => H+ [cytosol] + ADP [cytosol] + phosphate [cytosol] + L-isoleucine [cytosol]
   Genes: unknown gene

52. Indole transport via proton symport, reversible
   H+ [extracellular space] + Indole [extracellular space] <=> H+ [cytosol] + Indole [cytosol]

53. inosine transport in via proton symport, reversible
   H+ [extracellular space] + Inosine [extracellular space] <=> H+ [cytosol] + Inosine [cytosol]
   Genes: g.28900.CDS.1569

54. Isocaproate transport via proton symport
   H+ [extracellular space] + Isocaproate [extracellular space] <=> H+ [cytosol] + Isocaproate [cytosol]

55. Isovalerate transport via proton symport
   H+ [extracellular space] + Isovalerate, 3-Methylbutanoate [extracellular space] <=> H+ [cytosol] + Isovalerate, 3-Methylbutanoate [cytosol]

56. L-leucine reversible transport via proton symport
   H+ [extracellular space] + L-leucine [extracellular space] <=> H+ [cytosol] + L-leucine [cytosol]

57. L-lysine transport out via proton antiport reversible
   H+ [extracellular space] + L-lysinium(1+) [cytosol] <=> H+ [cytosol] + L-lysinium(1+) [extracellular space]
   Genes: g.28900.CDS.1083

58. L-lactate reversible transport via proton symport
   H+ [extracellular space] + (S)-lactate [extracellular space] <=> H+ [cytosol] + (S)-lactate [cytosol]
   Genes: g.28900.CDS.784

59. maltose transport via ABC system, EC 3.6.3.19
   H2O [cytosol] + ATP [cytosol] + Maltose [extracellular space] => H+ [cytosol] + ADP [cytosol] + phosphate [cytosol] + Maltose [cytosol]

60. L-malate reversible transport via proton symport
   H+ [extracellular space] + (S)-malate(2-) [extracellular space] <=> H+ [cytosol] + (S)-malate(2-) [cytosol]
   Genes: g.28900.CDS.2033

61. L-methionine-S-oxide reductase, reversible
   Reduced thioredoxin + L-Methionine Sulfoxide <=> H2O + L-methionine + Oxidized thioredoxin  (cytosol)
   Genes: g.28900.CDS.2277

62. L-methionine reversible transport via proton symport
   H+ [extracellular space] + L-methionine [extracellular space] <=> H+ [cytosol] + L-methionine [cytosol]

63. magnesium transport via ABC system, EC 3.6.3.2
   H2O [cytosol] + ATP [cytosol] + magnesium [extracellular space] => H+ [cytosol] + ADP [cytosol] + phosphate [cytosol] + magnesium [cytosol]
   Genes: unknown gene

64. Menaquinone secretion/ uptake (menaquinone 8)
   Menaquinone 8 [cytosol] <=> Menaquinone 8 [extracellular space]

65. manganese transport in via proton symport
   H+ [extracellular space] + Mn2+ [extracellular space] => H+ [cytosol] + Mn2+ [cytosol]
   Genes: unknown gene

66. Nicotinic acid transport by proton symport reversible
   H+ [cytosol] + Nicotinate [cytosol] <=> H+ [extracellular space] + Nicotinate [extracellular space]

67. sodium proton antiporter (H:NA is 1:1)
   H+ [extracellular space] + Sodium [cytosol] <=> H+ [cytosol] + Sodium [extracellular space]
   Genes: g.28900.CDS.2539 or g.28900.CDS.521 or (unknown gene and g.28900.CDS.521)

68. NH4tb
   Ammonium [extracellular space] <=> Ammonium [cytosol]

69. o2 transport (diffusion)
   O2 [extracellular space] <=> O2 [cytosol]
   Genes: unknown gene

70. Octadecanoate transport via proton symport
   H+ [extracellular space] + octadecanoate (n-C18:0) [extracellular space] => H+ [cytosol] + octadecanoate (n-C18:0) [cytosol]
   Genes: unknown gene

71. fatty acid transport via diffusion
   octadecenoate (n-C18:1) [extracellular space] <=> octadecenoate (n-C18:1) [cytosol]

72. Lead (Pb+2) ABC transporter
   H2O [cytosol] + ATP [cytosol] + Lead [cytosol] => H+ [cytosol] + ADP [cytosol] + phosphate [cytosol] + Lead [extracellular space]
   Genes: g.28900.CDS.732 or g.28900.CDS.2244 or g.28900.CDS.344

73. L-phenylalanine reversible transport via proton symport
   H+ [extracellular space] + L-phenylalanine [extracellular space] <=> H+ [cytosol] + L-phenylalanine [cytosol]

74. phosphate transport via ABC system, EC 3.6.3.27
   H2O [cytosol] + ATP [cytosol] + phosphate [extracellular space] => H+ [cytosol] + ADP [cytosol] + 2 phosphate [cytosol]

75. phosphate transport in/out via three Na+ symporter
   3 Sodium [extracellular space] + phosphate [extracellular space] <=> phosphate [cytosol] + 3 Sodium [cytosol]
   Genes: g.28900.CDS.563

76. Pantothenate transport via ECF transporter
   H2O [cytosol] + ATP [cytosol] + (R)-Pantothenate [extracellular space] => H+ [cytosol] + ADP [cytosol] + phosphate [cytosol] + (R)-Pantothenate [cytosol]

77. propionate transporter, irreversible
   propionate [cytosol] => propionate [extracellular space]

78. L-proline transport via ABC system
   H2O [cytosol] + ATP [cytosol] + L-proline [extracellular space] => H+ [cytosol] + ADP [cytosol] + phosphate [cytosol] + L-proline [cytosol]
   Genes: unknown gene

79. Putrescine-ABC transport, EC 3.6.3.31
   H2O [cytosol] + ATP [cytosol] + Putrescine [extracellular space] => H+ [cytosol] + ADP [cytosol] + phosphate [cytosol] + Putrescine [cytosol]
   Genes: unknown gene

80. Pyridoxamine transport via ECF transporter
   H2O [cytosol] + ATP [cytosol] + Pyridoxamine [extracellular space] => H+ [cytosol] + ADP [cytosol] + phosphate [cytosol] + Pyridoxamine [cytosol]

81. Pyridoxine transport via ECF transporter
   H2O [cytosol] + ATP [cytosol] + Pyridoxine [extracellular space] => H+ [cytosol] + ADP [cytosol] + phosphate [cytosol] + Pyridoxine [cytosol]

82. Pyridoxal transport via ECF transporter
   H2O [cytosol] + ATP [cytosol] + Pyridoxal [extracellular space] => H+ [cytosol] + ADP [cytosol] + phosphate [cytosol] + Pyridoxal [cytosol]

83. Ubiquinone-8 uptake via ABC transporter
   H2O [cytosol] + ATP [cytosol] + Ubiquinone-8 [extracellular space] => H+ [cytosol] + ADP [cytosol] + phosphate [cytosol] + Ubiquinone-8 [cytosol]

84. L-serine reversible transport via proton symport
   H+ [extracellular space] + L-serine [extracellular space] <=> H+ [cytosol] + L-serine [cytosol]

85. Siroheme transport via ABC system
   H2O [cytosol] + ATP [cytosol] + Siroheme [extracellular space] => H+ [cytosol] + ADP [cytosol] + phosphate [cytosol] + Siroheme [cytosol]

86. sulfate transport in via proton symport
   H+ [extracellular space] + sulfate [extracellular space] <=> H+ [cytosol] + sulfate [cytosol]
   Genes: unknown gene

87. spermidine transport via ABC system, EC 3.6.3.31
   H2O [cytosol] + ATP [cytosol] + Spermidine [extracellular space] => H+ [cytosol] + ADP [cytosol] + phosphate [cytosol] + Spermidine [cytosol]
   Genes: unknown gene

88. succinate transport via proton symport
   H+ [extracellular space] + Succinate [extracellular space] <=> H+ [cytosol] + Succinate [cytosol]
   Genes: g.28900.CDS.2033

89. thymidine transport in via proton symport reversible
   H+ [extracellular space] + Thymidine [extracellular space] <=> H+ [cytosol] + Thymidine [cytosol]
   Genes: g.28900.CDS.1569

90. thiamine transport via ABC system
   H2O [cytosol] + ATP [cytosol] + Thiamin [extracellular space] => H+ [cytosol] + ADP [cytosol] + phosphate [cytosol] + Thiamin [cytosol]
   Genes: unknown gene

91. L-threonine reversible transport via proton symport
   H+ [extracellular space] + L-threonine [extracellular space] <=> H+ [cytosol] + L-threonine [cytosol]

92. L-tryptophan reversible transport via proton symport
   H+ [extracellular space] + L-tryptophan [extracellular space] <=> H+ [cytosol] + L-tryptophan [cytosol]
   Genes: unknown gene

93. Tetradecanoate transport via proton symport
   H+ [extracellular space] + tetradecanoate (n-C14:0) [extracellular space] => H+ [cytosol] + tetradecanoate (n-C14:0) [cytosol]
   Genes: unknown gene

94. L-tyrosine reversible transport via proton symport
   H+ [extracellular space] + L-tyrosine [extracellular space] <=> H+ [cytosol] + L-tyrosine [cytosol]

95. uracil transport in via proton symport
   H+ [extracellular space] + uracil [extracellular space] => H+ [cytosol] + uracil [cytosol]
   Genes: g.28900.CDS.1763

96. uridine transport in via proton symport reversible
   H+ [extracellular space] + Uridine [extracellular space] <=> H+ [cytosol] + Uridine [cytosol]
   Genes: g.28900.CDS.1569

97. L-valine transport via ABC system
   H2O [cytosol] + ATP [cytosol] + L-valine [extracellular space] => H+ [cytosol] + ADP [cytosol] + phosphate [cytosol] + L-valine [cytosol]
   Genes: unknown gene

98. Major Facilitator(MFS) TCDB:2.A.1.14.6
   Chloride [extracellular space] <=> Chloride [cytosol]
   Genes: g.28900.CDS.1172

99. Copper transport via ABC system, EC 3.6.3.4
   H2O [cytosol] + ATP [cytosol] + Cu2+ [extracellular space] => H+ [cytosol] + ADP [cytosol] + phosphate [cytosol] + Cu2+ [cytosol]
   Genes: g.28900.CDS.344 or g.28900.CDS.2244 or g.28900.CDS.732

100. Copper export via ATPase, EC 3.6.3, 3.6.3.4
   H2O [cytosol] + ATP [cytosol] + Cu2+ [cytosol] => H+ [cytosol] + ADP [cytosol] + phosphate [cytosol] + Cu2+ [extracellular space]
   Genes: g.28900.CDS.344 or g.28900.CDS.732 or g.28900.CDS.2244